# Alanine, aspartate and glutamate metabolism - Burkholderia ambifaria MC40-6
KEGG pathway bac00250
Organism: Burkholderia ambifaria MC40-6 (Prokaryotes > Bacteria > Betaproteobacteria > Burkholderia)
Derived from the reference map by orthology, which does not show that the pathway is active here.
Class: Metabolism > Amino acid metabolism

[GABA (gamma-Aminobutyrate) shunt (module M00027, partly present)]
1. L-Glutamate => 4-Aminobutanoate. Reaction R00261. No gene is listed for this step.
2. 4-Aminobutanoate <=> Succinate semialdehyde. 4-Aminobutanoate + 2-Oxoglutarate <=> Succinate semialdehyde + L-Glutamate (R01648, EC 2.6.1.19). Catalysed by 4-aminobutyrate aminotransferase: BamMC406_5241. Alternatively: 4-Aminobutanoate + Pyruvate <=> Succinate semialdehyde + L-Alanine (R10178, EC 2.6.1.96). Catalysed by 4-aminobutyrate---pyruvate transaminase: BamMC406_6604.
3. Succinate semialdehyde => Succinate. Succinate semialdehyde + NAD+ + H2O <=> Succinate + NADH + H+ (R00713, EC 1.2.1.16). Catalysed by succinate-semialdehyde dehydrogenase / glutarate-semialdehyde dehydrogenase: BamMC406_4298, BamMC406_4662, BamMC406_5242, BamMC406_6049. Alternatively: Succinate semialdehyde + NADP+ + H2O <=> Succinate + NADPH + H+ (R00714, EC 1.2.1.16, 1.2.1.79). Catalysed by succinate-semialdehyde dehydrogenase / glutarate-semialdehyde dehydrogenase: BamMC406_4298, BamMC406_4662, BamMC406_5242, BamMC406_6049.

[Further reactions]
* L-Glutamate <=> Ammonia + 2-Oxoglutarate. L-Glutamate + NAD+ + H2O <=> 2-Oxoglutarate + Ammonia + NADH + H+ (R00243, EC 1.4.1.2, 1.4.1.3). Catalysed by glutamate dehydrogenase (NAD(P)+): BamMC406_0589; glutamate dehydrogenase: BamMC406_4541.
* L-Glutamate <=> Ammonia + 2-Oxoglutarate. L-Glutamate + NADP+ + H2O <=> 2-Oxoglutarate + Ammonia + NADPH + H+ (R00248, EC 1.4.1.13, 1.4.1.3). Catalysed by glutamate dehydrogenase (NAD(P)+): BamMC406_0589; glutamate synthase (NADPH) large chain: BamMC406_0330; glutamate synthase (NADPH) small chain: BamMC406_0331.
* L-Glutamine + 2-Oxoglutarate => L-Glutamate. 2 L-Glutamate + NADP+ <=> L-Glutamine + 2-Oxoglutarate + NADPH + H+ (R00114, EC 1.4.1.13). Catalysed by glutamate synthase (NADPH) large chain: BamMC406_0330; glutamate synthase (NADPH) small chain: BamMC406_0331.
* L-Glutamate => L-Glutamine. ATP + L-Glutamate + Ammonia <=> ADP + Orthophosphate + L-Glutamine (R00253, EC 6.3.1.2). Catalysed by glutamine synthetase: BamMC406_2059, BamMC406_2079, BamMC406_2903, BamMC406_4806.
* L-Glutamine => Ammonia + L-Glutamate. L-Glutamine + H2O <=> L-Glutamate + Ammonia (R00256, EC 3.5.1.2, 6.3.5.5). Catalysed by glutaminase: BamMC406_4887; carbamoyl-phosphate synthase large subunit: BamMC406_1181; carbamoyl-phosphate synthase small subunit: BamMC406_1179.
* L-Glutamine => Carbamoyl phosphate. 2 ATP + L-Glutamine + HCO3- + H2O <=> 2 ADP + Orthophosphate + L-Glutamate + Carbamoyl phosphate (R00575, EC 6.3.5.5). Catalysed by carbamoyl-phosphate synthase large subunit: BamMC406_1181; carbamoyl-phosphate synthase small subunit: BamMC406_1179.
* L-Glutamine => D-Glucosamine 6-phosphate. L-Glutamine + D-Fructose 6-phosphate <=> L-Glutamate + D-Glucosamine 6-phosphate (R00768, EC 2.6.1.16). Catalysed by glutamine---fructose-6-phosphate transaminase (isomerizing): BamMC406_2741, BamMC406_2892, BamMC406_3394, BamMC406_3627, BamMC406_3994.
* L-Glutamine => 5-Phosphoribosylamine. 5-Phosphoribosylamine + Diphosphate + L-Glutamate <=> L-Glutamine + 5-Phospho-alpha-D-ribose 1-diphosphate + H2O (R01072, EC 2.4.2.14). Catalysed by amidophosphoribosyltransferase: BamMC406_3860.
* (S)-1-Pyrroline-5-carboxylate <=> L-Glutamate. (S)-1-Pyrroline-5-carboxylate + NAD+ + 2 H2O <=> L-Glutamate + NADH + H+ (R00707, EC 1.2.1.88). Catalysed by RHH-type transcriptional regulator, proline utilization regulon repressor / proline dehydrogenase / delta 1-pyrroline-5-carboxylate dehydrogenase: BamMC406_0112.
* (S)-1-Pyrroline-5-carboxylate <=> L-Glutamate. (S)-1-Pyrroline-5-carboxylate + NADP+ + 2 H2O <=> L-Glutamate + NADPH + H+ (R00708, EC 1.2.1.88). Catalysed by RHH-type transcriptional regulator, proline utilization regulon repressor / proline dehydrogenase / delta 1-pyrroline-5-carboxylate dehydrogenase: BamMC406_0112.
* L-Alanine <=> Pyruvate. L-Alanine + 2-Oxoglutarate <=> Pyruvate + L-Glutamate (R00258, EC 2.6.1.2). Catalysed by alanine-synthesizing transaminase: BamMC406_1765.
* Pyruvate => L-Alanine. L-Alanine + NAD+ + H2O <=> Pyruvate + Ammonia + NADH + H+ (R00396, EC 1.4.1.1). Catalysed by alanine dehydrogenase: BamMC406_4118.
* L-Aspartate => Oxaloacetate. L-Aspartate + H2O + Oxygen <=> Oxaloacetate + Ammonia + Hydrogen peroxide (R00357, EC 1.4.3.16). Catalysed by L-aspartate oxidase: BamMC406_2422.
* L-Asparagine => L-Aspartate. L-Asparagine + H2O <=> L-Aspartate + Ammonia (R00485, EC 3.5.1.1). Catalysed by L-asparaginase: BamMC406_1791; L-asparaginase / beta-aspartyl-peptidase: BamMC406_4050.
* L-Aspartate => Fumarate. L-Aspartate <=> Fumarate + Ammonia (R00490, EC 4.3.1.1). Catalysed by aspartate ammonia-lyase: BamMC406_3964.
* L-Aspartate <=> D-Aspartate (R00491, EC 5.1.1.13). Catalysed by aspartate racemase: BamMC406_3987, BamMC406_5944, BamMC406_6141.
* L-Aspartate <=> L-Asparagine. ATP + L-Aspartate + L-Glutamine + H2O <=> AMP + Diphosphate + L-Asparagine + L-Glutamate (R00578, EC 6.3.5.4). Catalysed by asparagine synthase (glutamine-hydrolysing): BamMC406_4740.
* L-Aspartate => N6-(1,2-Dicarboxyethyl)-AMP. GTP + IMP + L-Aspartate <=> GDP + Orthophosphate + N6-(1,2-Dicarboxyethyl)-AMP (R01135, EC 6.3.4.4). Catalysed by adenylosuccinate synthase: BamMC406_1712, BamMC406_5753.
* N6-(1,2-Dicarboxyethyl)-AMP => Fumarate. N6-(1,2-Dicarboxyethyl)-AMP <=> Fumarate + AMP (R01083, EC 4.3.2.2). Catalysed by adenylosuccinate lyase: BamMC406_0587.
* L-Aspartate => N-Carbamoyl-L-aspartate. Carbamoyl phosphate + L-Aspartate <=> Orthophosphate + N-Carbamoyl-L-aspartate (R01397, EC 2.1.3.2). Catalysed by aspartate carbamoyltransferase catalytic subunit: BamMC406_0757, BamMC406_4709.
* L-Aspartate => N-(L-Arginino)succinate. ATP + L-Citrulline + L-Aspartate <=> AMP + Diphosphate + N-(L-Arginino)succinate (R01954, EC 6.3.4.5). Catalysed by argininosuccinate synthase: BamMC406_3596.
* N-(L-Arginino)succinate => Fumarate. N-(L-Arginino)succinate <=> Fumarate + L-Arginine (R01086, EC 4.3.2.1). Catalysed by argininosuccinate lyase: BamMC406_2342, BamMC406_6164.

[Compounds on the reference map, across all species]
Ammonia; Pyruvate; L-Glutamate; 2-Oxoglutarate; Oxaloacetate; L-Alanine; Succinate; L-Aspartate; L-Glutamine; Fumarate; L-Asparagine; Citrate; Carbamoyl phosphate; Succinate semialdehyde; 4-Aminobutanoate; D-Glucosamine 6-phosphate; D-Aspartate; N-Carbamoyl-L-aspartate; 2-Oxoglutaramate; N-Acetyl-L-aspartate; 2-Oxosuccinamate; 5-Phosphoribosylamine; N-(L-Arginino)succinate; N6-(1,2-Dicarboxyethyl)-AMP; (S)-1-Pyrroline-5-carboxylate; N-Acetylaspartylglutamate; beta-Citryl-L-glutamate; N-Acetylaspartylglutamylglutamate

[Related pathways]
* Glycolysis / Gluconeogenesis; Citrate cycle (TCA cycle); Arginine biosynthesis; Purine metabolism; Pyrimidine metabolism; Glycine, serine and threonine metabolism; Monobactam biosynthesis; Lysine biosynthesis; Arginine and proline metabolism; Histidine metabolism; beta-Alanine metabolism; Cyanoamino acid metabolism; D-Amino acid metabolism; Glutathione metabolism; Amino sugar and nucleotide sugar metabolism; Pyruvate metabolism; Glyoxylate and dicarboxylate metabolism; Butanoate metabolism; C5-Branched dibasic acid metabolism; Nicotinate and nicotinamide metabolism; Pantothenate and CoA biosynthesis; Porphyrin metabolism; Nitrogen metabolism
